Cardiolipin Biosynthesis CL(14:0/20:5(5Z,8Z,11Z,14Z,17Z)/18:2(9Z,12Z)/20:3(11Z,14Z,17Z)) (SMP0202313, PW204006)

Organism: Homo sapiens
Category: Metabolite Pathway / Metabolic

Description
Cardiolipin (CL) is an important component of the inner mitochondrial membrane where it constitutes about 20% of the total lipid composition. It is essential for the optimal function of numerous enzymes that are involved in mitochondrial energy metabolism (Wikipedia). Cardiolipin biosynthesis occurs mainly in the mitochondria, but there also exists an alternative synthesis route for CDP-diacylglycerol that takes place in the endoplasmic reticulum. This second route may supplement this pathway. All membrane-localized enzymes are coloured dark green in the image. First, dihydroxyacetone phosphate (or glycerone phosphate) from glycolysis is used by the cytosolic enzyme glycerol-3-phosphate dehydrogenase [NAD(+)] to synthesize sn-glycerol 3-phosphate. Second, the mitochondrial outer membrane enzyme glycerol-3-phosphate acyltransferase esterifies an acyl-group to the sn-1 position of sn-glycerol 3-phosphate to form 1-acyl-sn-glycerol 3-phosphate (lysophosphatidic acid or LPA). Third, the enzyme 1-acyl-sn-glycerol-3-phosphate acyltransferase converts LPA into phosphatidic acid (PA or 1,2-diacyl-sn-glycerol 3-phosphate) by esterifying an acyl-group to the sn-2 position of the glycerol backbone. PA is then transferred to the inner mitochondrial membrane to continue cardiolipin synthesis. Fourth, magnesium-dependent phosphatidate cytidylyltransferase catalyzes the conversion of PA into CDP-diacylglycerol. Fifth, CDP-diacylglycerol--glycerol-3-phosphate 3-phosphatidyltransferase synthesizes phosphatidylglycerophosphate (PGP). Sixth, phosphatidylglycerophosphatase and protein-tyrosine phosphatase dephosphorylates PGP to form phosphatidylglycerol (PG). Last, cardiolipin synthase catalyzes the synthesis of cardiolipin by transferring a phosphatidyl group from a second CDP-diacylglycerol to PG. It requires a divalent metal cation cofactor.

Proteins
Glycerol-3-phosphate dehydrogenase [NAD(+)], cytoplasmic (GPD1, P21695); 1-Acyl-sn-glycerol-3-phosphate acyltransferase epsilon (AGPAT5, Q9NUQ2); Phosphatidate cytidylyltransferase 2 (CDS2, O95674); CDP-diacylglycerol--glycerol-3-phosphate 3-phosphatidyltransferase, mitochondrial (PGS1, Q32NB8); Phosphatidylglycerophosphatase and protein-tyrosine phosphatase 1 (PTPMT1, Q8WUK0); Cardiolipin synthase (CRLS1, Q9UJA2); Glycerol-3-phosphate acyltransferase

Genes in the diagram
GPAM

Metabolites
CDP-DG(14:0/20:5(5Z,8Z,11Z,14Z,17Z)); Coenzyme A; Cytidine monophosphate; Cytidine triphosphate; Dihydroxyacetone phosphate; Eicosapentaenoyl-CoA; Glycerol 3-phosphate; Hydrogen Ion; LysoPA(14:0/0:0); NAD; NADH; PA(14:0/20:5(5Z,8Z,11Z,14Z,17Z)); PG(16:0/16:0); PGP(14:0/20:5(5Z,8Z,11Z,14Z,17Z)); Phosphate; Pyrophosphate; Tetradecanoyl-CoA ; Water

Reactions among these elements
1. Dihydroxyacetone phosphate + NADH => Glycerol 3-phosphate + NAD; catalyst: Glycerol-3-phosphate dehydrogenase [NAD(+)], cytoplasmic (GPD1)
2. CDP-DG(14:0/20:5(5Z,8Z,11Z,14Z,17Z)) + Glycerol 3-phosphate => PGP(14:0/20:5(5Z,8Z,11Z,14Z,17Z)) + Cytidine monophosphate; catalyst: CDP-diacylglycerol--glycerol-3-phosphate 3-phosphatidyltransferase, mitochondrial
3. Tetradecanoyl-CoA  + Glycerol 3-phosphate => Coenzyme A + LysoPA(14:0/0:0); catalyst: Glycerol-3-phosphate acyltransferase (GPAM), glycerol-3-phosphate acyltransferase
4. LysoPA(14:0/0:0) + Eicosapentaenoyl-CoA => Coenzyme A + PA(14:0/20:5(5Z,8Z,11Z,14Z,17Z)); catalyst: 1-Acyl-sn-glycerol-3-phosphate acyltransferase epsilon

References
PMID 16678169, PMID 21173190, PMID 22409430, PMID 16460752, PMID 24549054, PMID 7772607, PMID 14702039, PMID 17974005